Cardiolipin Biosynthesis CL(20:4(5Z,8Z,11Z,14Z)/18:1(9Z)/18:1(9Z)/14:0) (SMP0699855)

Organism: Rattus norvegicus
Category: Metabolite Pathway / Metabolic
Propagated by homology from SMP0240932

Summary
Cardiolipin (CL) is an important component of the inner mitochondrial membrane where it constitutes about 20% of the total lipid composition. It is essential for the optimal function of numerous enzymes that are involved in mitochondrial energy metabolism (Wikipedia). Cardiolipin biosynthesis occurs mainly in the mitochondria, but there also exists an alternative synthesis route for CDP-diacylglycerol that takes place in the endoplasmic reticulum. This second route may supplement this pathway. All membrane-localized enzymes are coloured dark green in the image. First, dihydroxyacetone phosphate (or glycerone phosphate) from glycolysis is used by the cytosolic enzyme glycerol-3-phosphate dehydrogenase [NAD(+)] to synthesize sn-glycerol 3-phosphate. Second, the mitochondrial outer membrane enzyme glycerol-3-phosphate acyltransferase esterifies an acyl-group to the sn-1 position of sn-glycerol 3-phosphate to form 1-acyl-sn-glycerol 3-phosphate (lysophosphatidic acid or LPA). Third, the enzyme 1-acyl-sn-glycerol-3-phosphate acyltransferase converts LPA into phosphatidic acid (PA or 1,2-diacyl-sn-glycerol 3-phosphate) by esterifying an acyl-group to the sn-2 position of the glycerol backbone. PA is then transferred to the inner mitochondrial membrane to continue cardiolipin synthesis. Fourth, magnesium-dependent phosphatidate cytidylyltransferase catalyzes the conversion of PA into CDP-diacylglycerol. Fifth, CDP-diacylglycerol--glycerol-3-phosphate 3-phosphatidyltransferase synthesizes phosphatidylglycerophosphate (PGP). Sixth, phosphatidylglycerophosphatase and protein-tyrosine phosphatase dephosphorylates PGP to form phosphatidylglycerol (PG). Last, cardiolipin synthase catalyzes the synthesis of cardiolipin by transferring a phosphatidyl group from a second CDP-diacylglycerol to PG. It requires a divalent metal cation cofactor.

References
PMID 15057822, PMID 22673903, PMID 15489334, PMID 15632090